A KEGG organism pathway
Organism: Thalassotalea sp. PS06 (Prokaryotes > Bacteria > other Gammaproteobacteria > Thalassotalea)
Genes are placed on KEGG's reference pathway by orthology. The organism may not use every step.

[Reaction sequence 1]
1. L-Aspartate => 4-Phospho-L-aspartate. ATP + L-Aspartate <=> ADP + 4-Phospho-L-aspartate (R00480, EC 2.7.2.4). Catalysed by aspartate kinase: FNC98_04510, lysC (FNC98_08735); bifunctional aspartokinase / homoserine dehydrogenase 1: thrA (FNC98_13375); bifunctional aspartokinase / homoserine dehydrogenase 2: FNC98_01020.
2. 4-Phospho-L-aspartate => L-Aspartate 4-semialdehyde. L-Aspartate 4-semialdehyde + Orthophosphate + NADP+ <=> 4-Phospho-L-aspartate + NADPH + H+ (R02291, EC 1.2.1.11). Catalysed by aspartate-semialdehyde dehydrogenase: FNC98_11155.
3. L-Aspartate 4-semialdehyde <=> L-Homoserine. L-Homoserine + NAD+ <=> L-Aspartate 4-semialdehyde + NADH + H+ (R01773, EC 1.1.1.3). Catalysed by bifunctional aspartokinase / homoserine dehydrogenase 1: thrA; bifunctional aspartokinase / homoserine dehydrogenase 2: FNC98_01020. Alternatively: L-Homoserine + NADP+ <=> L-Aspartate 4-semialdehyde + NADPH + H+ (R01775, EC 1.1.1.3). Catalysed by bifunctional aspartokinase / homoserine dehydrogenase 1: thrA; bifunctional aspartokinase / homoserine dehydrogenase 2: FNC98_01020.
4. L-Homoserine => O-Phospho-L-homoserine. ATP + L-Homoserine <=> ADP + O-Phospho-L-homoserine (R01771, EC 2.7.1.39). Catalysed by homoserine kinase: thrB (FNC98_13370).
5. O-Phospho-L-homoserine => L-Threonine. O-Phospho-L-homoserine + H2O <=> L-Threonine + Orthophosphate (R01466, EC 4.2.3.1). Catalysed by threonine synthase: thrC (FNC98_13365).

[Reaction sequence 2]
1. 3-Phospho-D-glycerate <=> 3-Phosphonooxypyruvate. 3-Phospho-D-glycerate + NAD+ <=> 3-Phosphonooxypyruvate + NADH + H+ (R01513, EC 1.1.1.95). Catalysed by D-3-phosphoglycerate dehydrogenase / 2-oxoglutarate reductase: serA (FNC98_03145).
2. 3-Phosphonooxypyruvate <=> O-Phospho-L-serine. O-Phospho-L-serine + 2-Oxoglutarate <=> 3-Phosphonooxypyruvate + L-Glutamate (R04173, EC 2.6.1.52). Catalysed by phosphoserine aminotransferase: serC (FNC98_07075).
3. O-Phospho-L-serine => L-Serine. O-Phospho-L-serine + H2O <=> L-Serine + Orthophosphate (R00582, EC 3.1.3.3). Catalysed by phosphoserine phosphatase: serB (FNC98_04760).

[Reaction sequence 3]
1. Glycine + Lipoylprotein <=> [Protein]-S8-aminomethyldihydrolipoyllysine + CO2 (R03425, EC 1.4.4.2). Catalysed by glycine cleavage system P protein (glycine dehydrogenase): gcvP (FNC98_12760).
2. [Protein]-S8-aminomethyldihydrolipoyllysine + Tetrahydrofolate <=> Dihydrolipoylprotein + 5,10-Methylenetetrahydrofolate + Ammonia (R04125, EC 2.1.2.10). Catalysed by glycine cleavage system T protein (aminomethyltransferase): gcvT (FNC98_12770).
3. Dihydrolipoylprotein => Lipoylprotein. Dihydrolipoylprotein + NAD+ <=> Lipoylprotein + NADH + H+ (R03815, EC 1.8.1.4). Catalysed by dihydrolipoyl dehydrogenase: lpdA (FNC98_02795).
4. From the substrate of step 2: Glycine + Tetrahydrofolate => Ammonia + 5,10-Methylenetetrahydrofolate. Glycine + Tetrahydrofolate + NAD+ <=> 5,10-Methylenetetrahydrofolate + Ammonia + CO2 + NADH + H+ (R01221, EC 1.4.1.27). Catalysed by glycine cleavage system P protein (glycine dehydrogenase): gcvP; dihydrolipoyl dehydrogenase: lpdA; glycine cleavage system T protein (aminomethyltransferase): gcvT; glycine cleavage system H protein: gcvH (FNC98_12765).

[Further reactions]
- Glycine <=> L-Serine. 5,10-Methylenetetrahydrofolate + Glycine + H2O <=> Tetrahydrofolate + L-Serine (R00945, EC 2.1.2.1). Catalysed by glycine hydroxymethyltransferase: FNC98_04895.
- L-Serine => Pyruvate. L-Serine <=> Pyruvate + Ammonia (R00220, EC 4.3.1.17, 4.3.1.19). Catalysed by L-serine dehydratase: FNC98_10025; threonine dehydratase: ilvA (FNC98_15785).
- Betaine aldehyde => Betaine. Betaine aldehyde + NAD+ + H2O <=> Betaine + NADH + 2 H+ (R02565, EC 1.2.1.8). Catalysed by betaine-aldehyde dehydrogenase: FNC98_01130.
- Betaine aldehyde => Betaine. Betaine aldehyde + NADP+ + H2O <=> Betaine + NADPH + 2 H+ (R02566, EC 1.2.1.8). Catalysed by betaine-aldehyde dehydrogenase: FNC98_01130.
- L-Threonine <=> Glycine. L-Threonine <=> Glycine + Acetaldehyde (R00751, EC 4.1.2.48). Catalysed by threonine aldolase: ltaE (FNC98_05785).
- Glycine <=> L-2-Amino-3-oxobutanoic acid. Acetyl-CoA + Glycine <=> CoA + L-2-Amino-3-oxobutanoic acid (R00371, EC 2.3.1.29). Catalysed by glycine C-acetyltransferase: FNC98_15115.
- Glycine <=> L-Allothreonine. L-Allothreonine <=> Glycine + Acetaldehyde (R06171, EC 4.1.2.48). Catalysed by threonine aldolase: ltaE.
- L-Threonine => 2-Oxobutanoate. L-Threonine <=> 2-Oxobutanoate + Ammonia (R00996, EC 4.3.1.19). Catalysed by threonine dehydratase: ilvA.
- L-Threonine => L-2-Amino-3-oxobutanoic acid. L-Threonine + NAD+ <=> L-2-Amino-3-oxobutanoic acid + NADH + H+ (R01465, EC 1.1.1.103). Catalysed by threonine 3-dehydrogenase: FNC98_15120.
- L-Serine => Phosphatidylserine. CDP-diacylglycerol + L-Serine <=> CMP + Phosphatidylserine (R01800, EC 2.7.8.8). Catalysed by CDP-diacylglycerol---serine O-phosphatidyltransferase: pssA (FNC98_01350).
- L-Serine => L-Tryptophan. L-Serine + Indoleglycerol phosphate <=> L-Tryptophan + D-Glyceraldehyde 3-phosphate + H2O (R02722, EC 4.2.1.20). Catalysed by tryptophan synthase alpha chain: trpA (FNC98_05630); tryptophan synthase beta chain: trpB (FNC98_05635).
- D-Glycerate <=> Hydroxypyruvate. D-Glycerate + NAD+ <=> Hydroxypyruvate + NADH + H+ (R01388, EC 1.1.1.29, 1.1.1.81). Catalysed by glycerate dehydrogenase: FNC98_13340; glyoxylate/hydroxypyruvate reductase: FNC98_10980.
- D-Glycerate <=> Hydroxypyruvate. D-Glycerate + NADP+ <=> Hydroxypyruvate + NADPH + H+ (R01392, EC 1.1.1.79, 1.1.1.81). Catalysed by glyoxylate/hydroxypyruvate reductase: FNC98_10980.
- D-Glycerate => 2-Phospho-D-glycerate. D-Glycerate + ATP <=> 2-Phospho-D-glycerate + ADP (R08572, EC 2.7.1.165). Catalysed by glycerate 2-kinase: FNC98_00800.
- 2-Phospho-D-glycerate <=> 3-Phospho-D-glycerate (R01518, EC 5.4.2.12). Catalysed by 2,3-bisphosphoglycerate-independent phosphoglycerate mutase: FNC98_00715.

The pathway described above: Glycine, serine and threonine metabolism - Thalassotalea sp. PS06
KEGG pathway thap00260
Class: Metabolism > Amino acid metabolism

[Modules complete in this genome]
- Serine biosynthesis, glycerate-3P => serine (M00020)
- Threonine biosynthesis, aspartate => homoserine => threonine (M00018)
- Glycine cleavage system (M00621)
